One subsystem of SRR9220353.asm1 (Gibbons-Lab/2021_microbiome_course_data), a genome-scale metabolic model of an organism or community that the file does not name: 6 reactions and 5 genes.
The model file names no subsystems; reactions are grouped by the subsystem or pathway that their identifiers have in BiGG, VMH, KEGG or MetaCyc, so a group may be only a fragment of its pathway.

1. Dihydrodipicolinate reductase (NADH) reversible, EC 1.3.1.26
   2,3-Dihydrodipicolinate + H+ + NADH -> NAD+ + 2,3,4,5-Tetrahydrodipicolinate  (cytosol)
   Genes: k141_23_85

2. L-2,3,4,5-tetrahydrodipicolinate N2-acetyltransferase, EC 2.3.1.-, 2.3.1.89
   Acetyl-CoA + H2O + 2,3,4,5-Tetrahydrodipicolinate <-> CoA + N-Acetyl-L-2-amino-6-oxopimelate  (cytosol)
   Genes: k141_146_150

3. E N-acetyl-L,L-diaminopimelate aminotransferase, EC 2.6.1.-
   L-Glutamate + N-Acetyl-L-2-amino-6-oxopimelate <-> 2-Oxoglutarate + N6-Acetyl-LL-2,6-diaminoheptanedioate  (cytosol)
   Genes: k141_69_162

4. AACT
   Acetyl-CoA + 2-Oxoglutarate + H2O + 2 H+ <-> CoA + 2 Hydroxybutane 1 2 4 tricarboxylate C7H7O7  (cytosol)
   Genes: k141_23_37

5. N-acetyl-L,L-diaminopimelate deacetylase, EC 3.5.1.47
   H2O + N6-Acetyl-LL-2,6-diaminoheptanedioate <-> LL-2,6-Diaminoheptanedioate + Acetate  (cytosol)
   Genes: k141_61_110

6. HICITD
   Homoisocitrate C7H7O7 + NAD+ <-> 2 Oxoadipate + CO2 + 3 H+ + NADH  (cytosol)
   Genes: k141_23_37

Subsystem: Lysine biosynthesis